Path2Models BMID000000141733: Fatty acid biosynthesis
Organism: Chlamydia muridarum (strain MoPn / Nigg)
43 reactions and 10 genes.
The model assigns no subsystems; reactions are grouped by the KEGG pathway of their KEGG reaction, so a group may be only a fragment of its pathway. Arrows are two-way because the pipeline did not curate directions.

- H(+) + NADH(2-) + (2E)-Octadecenoyl-[acp] ⇌ Octadecanoyl-[acyl-carrier protein] + NAD(+) in the intracellular. R07765 (EC 1.3.1.93), encoded by TC_RS01890.
- H(+) + NADH(2-) + trans-Hexadec-2-enoyl-[acp] ⇌ NAD(+) + palmitoyl-[acyl-carrier protein] in the intracellular. Hexadecanoyl-[acyl-carrier protein]:malonyl-CoA C-acyltransferase(decarboxylating, oxoacyl- and enoyl-reducing) (EC 1.3.1.9, 2.3.1.86), encoded by TC_RS01890.
- CO(2) + 3-Oxostearoyl-[acp] + holo-[acyl-carrier protein] ⇌ carboxyacetyl-[acyl-carrier protein] + palmitoyl-[acyl-carrier protein] in the intracellular. R07762 (EC 2.3.1.179, 2.3.1.199, 2.3.1.41), encoded by fabF.
- H(+) + trans-Hexadec-2-enoyl-[acp] + NADPH ⇌ NADP(+) + palmitoyl-[acyl-carrier protein] in the intracellular. Hexadecanoyl-[acyl-carrier protein:malonyl-CoA C-acyltransferase(decarboxylating, oxoacyl- and enoyl-reducing and thioester-hydrolysing) (EC 1.3.1.10, 2.3.1.85), encoded by TC_RS01890.
- H(+) + 3-Oxostearoyl-[acp] + NADPH ⇌ 3-Hydroxyoctadecanoyl-[acp] + NADP(+) in the intracellular. R07763 (EC 1.1.1.100), encoded by fabG.
- H2O + (2E)-Octadecenoyl-[acp] ⇌ 3-Hydroxyoctadecanoyl-[acp] in the intracellular. R07764 (EC 4.2.1.134), encoded by fabZ.
- H(+) + 3-oxopalmitoyl-[acyl-carrier protein] + NADPH ⇌ (3R)-3-Hydroxypalmitoyl-[acyl-carrier protein] + NADP(+) in the intracellular. (3R)-3-Hydroxypalmitoyl-[acyl-carrier-protein]:NADP+ oxidoreductase (EC 1.1.1.100, 2.3.1.85, 2.3.1.86), encoded by fabG.
- H2O + trans-Hexadec-2-enoyl-[acp] ⇌ (3R)-3-Hydroxypalmitoyl-[acyl-carrier protein] in the intracellular. (3R)-3-Hydroxypalmitoyl-[acyl-carrier-protein] hydro-lyase (EC 2.3.1.85, 2.3.1.86, 4.2.1.59, 4.2.1.61), encoded by fabZ.
- H(+) + 3-Oxotetradecanoyl-[acp] + NADPH ⇌ (3R)-3-Hydroxytetradecanoyl-[acyl-carrier protein] + NADP(+) in the intracellular. (3R)-3-Hydroxytetradecanoyl-[acyl-carrier-protein]:NADP+ oxidoreductase (EC 1.1.1.100, 2.3.1.85, 2.3.1.86), encoded by fabG.
- H2O + trans-Tetradec-2-enoyl-[acp] ⇌ (3R)-3-Hydroxytetradecanoyl-[acyl-carrier protein] in the intracellular. (3R)-3-Hydroxypalmitoyl-[acyl-carrier-protein] hydro-lyase (EC 2.3.1.85, 2.3.1.86, 4.2.1.59, 4.2.1.61), encoded by fabZ.
- H(+) + 3-Oxododecanoyl-[acp] + NADPH ⇌ (R)-3-Hydroxydodecanoyl-[acp] + NADP(+) in the intracellular. (3R)-3-Hydroxydodecanoyl-[acyl-carrier-protein]:NADP+ oxidoreductase (EC 1.1.1.100, 2.3.1.85, 2.3.1.86), encoded by fabG.
- H2O + trans-Dodec-2-enoyl-[acp] ⇌ (R)-3-Hydroxydodecanoyl-[acp] in the intracellular. (3R)-3-Hydroxybutanoyl-[acyl-carrier-protein] hydro-lyase (EC 2.3.1.85, 2.3.1.86, 4.2.1.58, 4.2.1.59, 4.2.1.60, 4.2.1.61), encoded by fabZ.
- H(+) + 3-Oxodecanoyl-[acp] + NADPH ⇌ (3R)-3-Hydroxydecanoyl-[acyl-carrier protein] + NADP(+) in the intracellular. (3R)-3-Hydroxydecanoyl-[acyl-carrier-protein]:NADP+ oxidoreductase (EC 1.1.1.100, 2.3.1.85, 2.3.1.86), encoded by fabG.
- H2O + trans-Dec-2-enoyl-[acp] ⇌ (3R)-3-Hydroxydecanoyl-[acyl-carrier protein] in the intracellular. (3R)-3-Hydroxybutanoyl-[acyl-carrier-protein] hydro-lyase (EC 2.3.1.85, 2.3.1.86, 4.2.1.58, 4.2.1.59, 4.2.1.60, 4.2.1.61), encoded by fabZ.
- H(+) + 3-Oxooctanoyl-[acp] + NADPH ⇌ (3R)-3-Hydroxyoctanoyl-[acyl-carrier protein] + NADP(+) in the intracellular. (3R)-3-Hydroxyoctanoyl-[acyl-carrier-protein]:NADP+ oxidoreductase (EC 1.1.1.100, 2.3.1.85, 2.3.1.86), encoded by fabG.
- H2O + trans-Oct-2-enoyl-[acp] ⇌ (3R)-3-Hydroxyoctanoyl-[acyl-carrier protein] in the intracellular. (3R)-3-Hydroxybutanoyl-[acyl-carrier-protein] hydro-lyase (EC 2.3.1.85, 2.3.1.86, 4.2.1.58, 4.2.1.59, 4.2.1.61), encoded by fabZ.
- H(+) + 3-Oxohexanoyl-[acp] + NADPH ⇌ (R)-3-Hydroxyhexanoyl-[acp] + NADP(+) in the intracellular. (3R)-3-Hydroxyhexanoyl-[acyl-carrier-protein]:NADP+ oxidoreductase (EC 1.1.1.100, 2.3.1.85, 2.3.1.86), encoded by fabG.
- H2O + trans-Hex-2-enoyl-[acp] ⇌ (R)-3-Hydroxyhexanoyl-[acp] in the intracellular. (3R)-3-Hydroxybutanoyl-[acyl-carrier-protein] hydro-lyase (EC 2.3.1.85, 2.3.1.86, 4.2.1.58, 4.2.1.59), encoded by fabZ.
- H(+) + acetoacetyl-[acyl-carrier protein] + NADPH ⇌ NADP(+) + (3R)-3-Hydroxybutanoyl-[acyl-carrier protein] in the intracellular. (3R)-3-Hydroxybutanoyl-[acyl-carrier protein]:NADP+ oxidoreductase (EC 1.1.1.100, 2.3.1.85, 2.3.1.86), encoded by fabG.
- H2O + But-2-enoyl-[acyl-carrier protein] ⇌ (3R)-3-Hydroxybutanoyl-[acyl-carrier protein] in the intracellular. (3R)-3-Hydroxybutanoyl-[acyl-carrier-protein] hydro-lyase (EC 4.2.1.58, 4.2.1.59), encoded by fabZ.
- H(+) + trans-Tetradec-2-enoyl-[acp] + NADPH ⇌ NADP(+) + myristoyl-[acyl-carrier protein] in the intracellular. Tetradecanoyl-[acyl-carrier protein]:malonyl-CoA C-acyltransferase(decarboxylating, oxoacyl- and enoyl-reducing and thioester-hydrolysing) (EC 1.3.1.10, 2.3.1.85), encoded by TC_RS01890.
- CO(2) + 3-oxopalmitoyl-[acyl-carrier protein] + holo-[acyl-carrier protein] ⇌ carboxyacetyl-[acyl-carrier protein] + myristoyl-[acyl-carrier protein] in the intracellular. Tetradecanoyl-[acyl-carrier protein]:malonyl-[acyl-carrier-protein] C-acyltransferase (decarboxylating) (EC 2.3.1.179, 2.3.1.180, 2.3.1.41, 2.3.1.85, 2.3.1.86), encoded by fabF.
- acetyl-[acyl-carrier protein] + carboxyacetyl-[acyl-carrier protein] ⇌ acetoacetyl-[acyl-carrier protein] + CO(2) + holo-[acyl-carrier protein] in the intracellular. Acyl-[acyl-carrier-protein]:malonyl-[acyl-carrier-protein] C-acyltransferase (decarboxylating) (EC 2.3.1.179, 2.3.1.180, 2.3.1.41, 2.3.1.85, 2.3.1.86), encoded by fabH or fabF.
- CoA + acetyl-[acyl-carrier protein] ⇌ acetyl-CoA(4-) + holo-[acyl-carrier protein] in the intracellular. acetyl-CoA:[acyl-carrier-protein] S-acetyltransferase (EC 2.3.1.179, 2.3.1.180, 2.3.1.38, 2.3.1.41, 2.3.1.85, 2.3.1.86), encoded by fabH.
- CO(2) + 3-Oxotetradecanoyl-[acp] + holo-[acyl-carrier protein] ⇌ carboxyacetyl-[acyl-carrier protein] + a dodecanoyl-[acp] in the intracellular. dodecanoyl-[acyl-carrier-protein]:malonyl-[acyl-carrier-protein] C-acyltransferase (decarboxylating) (EC 2.3.1.179, 2.3.1.180, 2.3.1.41, 2.3.1.85, 2.3.1.86), encoded by fabF.
- H(+) + NADH(2-) + trans-Dodec-2-enoyl-[acp] ⇌ a dodecanoyl-[acp] + NAD(+) in the intracellular. Dodecanoyl-[acyl-carrier protein]:malonyl-CoA C-acyltransferase(decarboxylating, oxoacyl- and enoyl-reducing) (EC 1.3.1.9, 2.3.1.86), encoded by TC_RS01890.
- H(+) + trans-Dodec-2-enoyl-[acp] + NADPH ⇌ NADP(+) + a dodecanoyl-[acp] in the intracellular. Dodecanoyl-[acyl-carrier protein]: malonyl-CoA C-acyltransferase(decarboxylating, oxoacyl- and enoyl-reducing and thioester-hydrolysing) (EC 1.3.1.10, 2.3.1.85), encoded by TC_RS01890.
- H2O + a dodecanoyl-[acp] ⇌ H(+) + laurate + holo-[acyl-carrier protein] in the intracellular. Dodecanoyl-[acyl-carrier-protein] hydrolase (EC 3.1.2.14, 3.1.2.21), no gene assigned.
- CO(2) + 3-Oxododecanoyl-[acp] + holo-[acyl-carrier protein] ⇌ decanoyl-[acyl-carrier protein] + carboxyacetyl-[acyl-carrier protein] in the intracellular. Decanoyl-[acyl-carrier protein]:malonyl-[acyl-carrier-protein] C-acyltransferase (decarboxylating) (EC 2.3.1.179, 2.3.1.180, 2.3.1.41, 2.3.1.85, 2.3.1.86), encoded by fabF.
- H(+) + NADH(2-) + trans-Dec-2-enoyl-[acp] ⇌ decanoyl-[acyl-carrier protein] + NAD(+) in the intracellular. Decanoyl-[acyl-carrier protein]:malonyl-CoA C-acyltransferase(decarboxylating, oxoacyl- and enoyl-reducing) (EC 1.3.1.9, 2.3.1.86), encoded by TC_RS01890.
- H(+) + trans-Dec-2-enoyl-[acp] + NADPH ⇌ decanoyl-[acyl-carrier protein] + NADP(+) in the intracellular. Decanoyl-[acyl-carrier protein]:malonyl-CoA C-acyltransferase(decarboxylating, oxoacyl- and enoyl-reducing and thioester-hydrolysing) (EC 1.3.1.10, 2.3.1.85), encoded by TC_RS01890.
- H(+) + trans-Oct-2-enoyl-[acp] + NADPH ⇌ NADP(+) + octanoyl-[acyl-carrier protein] in the intracellular. Octanoyl-[acyl-carrier protein]:malonyl-CoA C-acyltransferase(decarboxylating, oxoacyl- and enoyl-reducing and thioester-hydrolysing) (EC 1.3.1.10, 2.3.1.85), encoded by TC_RS01890.
- H(+) + trans-Hex-2-enoyl-[acp] + NADPH ⇌ Hexanoyl-[acp] + NADP(+) in the intracellular. Hexanoyl-[acyl-carrier protein]:oxoacyl- and enoyl-reducing and thioester-hydrolysing) (EC 1.3.1.10, 2.3.1.85), encoded by TC_RS01890.
- CO(2) + 3-Oxooctanoyl-[acp] + holo-[acyl-carrier protein] ⇌ carboxyacetyl-[acyl-carrier protein] + Hexanoyl-[acp] in the intracellular. hexanoyl-[acyl-carrier protein]:malonyl-[acyl-carrier-protein] C-acyltransferase (decarboxylating) (EC 2.3.1.179, 2.3.1.180, 2.3.1.41, 2.3.1.85, 2.3.1.86), encoded by fabF.
- H(+) + NADH(2-) + trans-Hex-2-enoyl-[acp] ⇌ Hexanoyl-[acp] + NAD(+) in the intracellular. Hexanoyl-[acyl-carrier protein]:malonyl-CoA C-acyltransferase(decarboxylating, oxoacyl- and enoyl-reducing) (EC 1.3.1.9, 2.3.1.86), encoded by TC_RS01890.
- H(+) + NADH(2-) + trans-Tetradec-2-enoyl-[acp] ⇌ myristoyl-[acyl-carrier protein] + NAD(+) in the intracellular. Tetradecanoyl-[acyl-carrier protein]:malonyl-CoA C-acyltransferase(decarboxylating, oxoacyl- and enoyl-reducing) (EC 1.3.1.9, 2.3.1.86), encoded by TC_RS01890.
- H(+) + NADH(2-) + trans-Oct-2-enoyl-[acp] ⇌ NAD(+) + octanoyl-[acyl-carrier protein] in the intracellular. Octanoyl-[acyl-carrier protein]:malonyl-CoA C-acyltransferase(decarboxylating, oxoacyl- and enoyl-reducing) (EC 1.3.1.9, 2.3.1.86), encoded by TC_RS01890.
- H(+) + NADH(2-) + But-2-enoyl-[acyl-carrier protein] ⇌ Butyryl-[acp] + NAD(+) in the intracellular. Butyryl-[acyl-carrier protein]:malonyl-CoA C-acyltransferase(decarboxylating, oxoacyl- and enoyl-reducing) (EC 1.3.1.9, 2.3.1.86), encoded by TC_RS01890.
- CO(2) + 3-Oxohexanoyl-[acp] + holo-[acyl-carrier protein] ⇌ carboxyacetyl-[acyl-carrier protein] + Butyryl-[acp] in the intracellular. butyryl-[acyl-carrier protein]:malonyl-[acyl-carrier-protein] C-acyltransferase (decarboxylating) (EC 2.3.1.179, 2.3.1.180, 2.3.1.41, 2.3.1.85, 2.3.1.86), encoded by fabF.
- H(+) + But-2-enoyl-[acyl-carrier protein] + NADPH ⇌ Butyryl-[acp] + NADP(+) in the intracellular. Butyryl-[acyl-carrier protein]:malonyl-CoA C-acyltransferase(decarboxylating, oxoacyl- and enoyl-reducing and thioester-hydrolysing) (EC 1.3.1.10), encoded by TC_RS01890.
- CO(2) + 3-Oxodecanoyl-[acp] + holo-[acyl-carrier protein] ⇌ carboxyacetyl-[acyl-carrier protein] + octanoyl-[acyl-carrier protein] in the intracellular. Octanoyl-[acyl-carrier protein]:malonyl-[acyl-carrier-protein] C-acyltransferase (decarboxylating) (EC 2.3.1.179, 2.3.1.180, 2.3.1.41, 2.3.1.85, 2.3.1.86), encoded by fabF.
- CoA + carboxyacetyl-[acyl-carrier protein] ⇌ malonyl-CoA(5-) + holo-[acyl-carrier protein] in the intracellular. Malonyl-CoA:[acyl-carrier-protein] S-malonyltransferase (EC 2.3.1.0, 2.3.1.39, 2.3.1.85, 2.3.1.86), encoded by fabD.
- H(+) + malonyl-CoA(5-) + ADP + phosphate ⇌ acetyl-CoA(4-) + ATP + bicarbonate in the intracellular. Acetyl-CoA:carbon-dioxide ligase (ADP-forming) (EC 6.4.1.2), encoded by accB or accC or TC_RS02720 or accD.

Genes: TC_RS01890, fabZ, fabF, fabG, fabH, fabD, accB, accC, TC_RS02720, accD